One subsystem of AGORA2 Staphylococcus aureus M0427, a genome-scale metabolic model of Staphylococcus aureus M0427, version 2.01: 67 reactions and 30 genes.

1. 2,3-Cyclic UMP 3-nucleotidohydrolase, EC 3.1.4.16
   2,3-cyclic UMP(1-) + H2O -> 3-UMP(2-) + H+  (cytosol)
   Genes: U11_RS08600 or U11_RS04425

2. 2,3-Cyclic CMP 3-nucleotidohydrolase, EC 3.1.4.16
   2,3-Cyclic CMP + H2O -> 3-cmp + H+  (cytosol)
   Genes: U11_RS08600 or U11_RS04425

3. 2,3-Cyclic AMP 3-nucleotidohydrolase, EC 3.1.4.16
   2,3-Cyclic AMP + H2O -> 3-AMP(2-) + H+  (cytosol)
   Genes: U11_RS08600 or U11_RS04425

4. 2,3-Cyclic GMP 3-nucleotidohydrolase, EC 3.1.4.16
   2,3-Cyclic GMP + H2O -> 3-GMP + H+  (cytosol)
   Genes: U11_RS04425 or U11_RS08600

5. Adenylate Kinase, EC 2.7.4.3
   AMP + ATP <-> 2 ADP  (cytosol)
   Genes: 1157029.3.2091_17.peg

6. adenylate kinase (Inorganic triphosphate), EC 2.7.4.3
   AMP + triphosphate(5-) <-> ADP + Diphosphate  (cytosol)
   Genes: U11_RS14575

7. Adentylate Kinase (GTP), EC 2.7.4.10, 2.7.4.4
   AMP + GTP <-> ADP + GDP  (cytosol)
   Genes: 1157029.3.2091_17.peg

8. Adenylate Cyclase, EC 4.6.1.1
   ATP -> 3,5-cyclic AMP(1-) + Diphosphate  (cytosol)
   Genes: U11_RS08500 or U11_RS08500

9. ADPribose Diphosphatase, EC 3.6.1.13
   ADPribose + H2O -> AMP + 2 H+ + alpha-D-Ribose 5-phosphate  (cytosol)
   Genes: U11_RS10935

10. 3, 5-Bisphosphate Nucleotidase, EC 3.1.3.7, 3.1.3.97
   H2O + adenosine 3,5-bismonophosphate(4-) -> AMP + phosphate  (cytosol)

11. ATPcytidine 5-Phosphotransferase, EC 2.7.1.213, 2.7.1.48
   ATP + Cytidine -> ADP + CMP + H+  (cytosol)
   Genes: U11_RS11485

12. cytidine kinase (GTP), EC 2.7.1.213, 2.7.1.48
   Cytidine + GTP -> CMP + GDP + H+  (cytosol)
   Genes: U11_RS11485

13. Cytidylate Kinase (CMP), EC 2.7.4.14, 2.7.4.25
   ATP + CMP <-> ADP + CDP  (cytosol)
   Genes: U11_RS10825

14. adenylate kinase (CTP)
   AMP + CTP <-> ADP + CDP  (cytosol)
   Genes: 1157029.3.2091_17.peg

15. Nucleoside-Diphosphate Kinase (ATP:CDP), EC 2.7.4.6
   ATP + CDP <-> ADP + CTP  (cytosol)
   Genes: U11_RS10785

16. ribonucleoside-triphosphate reductase (CTP), EC 1.17.4.2
   CTP + Reduced thioredoxin -> dCTP + H2O + Oxidized thioredoxin  (cytosol)
   Genes: U11_RS16470

17. adenylate kinase (dCTP)
   AMP + dCTP <-> ADP + dCDP  (cytosol)
   Genes: 1157029.3.2091_17.peg

18. Cytidylate Kinase (dCMP), EC 2.7.4.13, 2.7.4.14, 2.7.4.25
   ATP + dCMP <-> ADP + dCDP  (cytosol)
   Genes: U11_RS10825

19. Nucleoside-Diphosphate Kinase (ATP:dCDP), EC 2.7.4.6
   ATP + dCDP <-> ADP + dCTP  (cytosol)
   Genes: U11_RS10785

20. Ribonucleoside-Diphosphate Reductase (CDP), EC 1.17.4.1
   CDP + Reduced thioredoxin -> dCDP + H2O + Oxidized thioredoxin  (cytosol)
   Genes: U11_RS07270 and U11_RS07275 and U11_RS07265

21. Deoxyuridine Kinase (ATP:Deoxyuridine), EC 2.7.1.145, 2.7.1.21
   ATP + Deoxyuridine -> ADP + dUMP + H+  (cytosol)
   Genes: U11_RS14040

22. Thymidylate Synthase, EC 2.1.1.45
   dUMP + 5,10-Methylenetetrahydrofolate -> 7,8-Dihydrofolate + dTMP  (cytosol)
   Genes: 1157029.3.1312_20.peg

23. DTMP Kinase, EC 2.7.4.12, 2.7.4.13, 2.7.4.9
   ATP + dTMP -> ADP + dTDP  (cytosol)
   Genes: U11_RS05960

24. adenylate kinase (dTTP)
   AMP + dTTP <-> ADP + dTDP  (cytosol)
   Genes: 1157029.3.2091_17.peg

25. Nucleoside-Diphosphate Kinase (ATP:dTDP), EC 2.7.4.6
   ATP + dTDP <-> ADP + dTTP  (cytosol)
   Genes: U11_RS10785

26. Deoxyuridine Phosphorylase, EC 2.4.2.1, 2.4.2.2, 2.4.2.3, 2.4.2.4
   Deoxyuridine + phosphate <-> 2-Deoxy-D-ribose 1-phosphate + uracil  (cytosol)
   Genes: (U11_RS04380 or U11_RS14135) or U11_RS14125

27. Inosine hydrolase, EC 3.2.2.8
   H2O + Inosine -> Hypoxanthine + D-ribose  (cytosol)
   Genes: U11_RS04905

28. Nucleoside-Diphosphate Kinase (ATP:GDP), EC 2.7.4.6
   ATP + GDP <-> ADP + GTP  (cytosol)
   Genes: U11_RS10785

29. Nucleoside-Diphosphate Kinase (ATP:UDP), EC 2.7.4.6
   ATP + UDP <-> ADP + UTP  (cytosol)
   Genes: 1157029.3.1353_16.peg

30. CTP Synthase (NH3), EC 6.3.4.2
   ATP + Ammonium + UTP -> ADP + CTP + 2 H+ + phosphate  (cytosol)
   Genes: U11_RS14080

31. UTPcytidine 5-phosphotransferase, EC 2.7.1.48
   Cytidine + UTP -> CMP + H+ + UDP  (cytosol)
   Genes: U11_RS11485

32. ribonucleoside-triphosphate reductase (UTP), EC 1.17.4.2
   Reduced thioredoxin + UTP -> dUTP + H2O + Oxidized thioredoxin  (cytosol)
   Genes: U11_RS16470

33. adenylate kinase (dUTP)
   AMP + dUTP <-> ADP + dUDP  (cytosol)
   Genes: 1157029.3.2091_17.peg

34. Nucleoside-Diphosphate Kinase (ATP:dUDP), EC 2.7.4.6
   ATP + dUDP <-> ADP + dUTP  (cytosol)
   Genes: U11_RS10785

35. Uridine triphosphate:AMP phosphotransferase, EC 2.7.4.10
   AMP + UTP <-> ADP + UDP  (cytosol)
   Genes: 1157029.3.2091_17.peg

36. 5-Nucleotidase (AMP), EC 3.1.3.5
   AMP + H2O -> Adenosine + phosphate  (cytosol)
   Genes: U11_RS17070

37. Purine-Nucleoside Phosphorylase (Adenosine), EC 2.4.2.1
   Adenosine + phosphate <-> Adenine + alpha-D-Ribose 1-phosphate  (cytosol)
   Genes: U11_RS14135 or U11_RS04380

38. Purine-Nucleoside Phosphorylase (Xanthosine), EC 2.4.2.-, 2.4.2.1
   phosphate + xanthosine <-> alpha-D-Ribose 1-phosphate + Xanthine  (cytosol)
   Genes: U11_RS14135 or U11_RS04380

39. Ribonucleoside-Diphosphate Reductase (ADP), EC 1.17.4.1
   ADP + Reduced thioredoxin -> dADP + H2O + Oxidized thioredoxin  (cytosol)
   Genes: U11_RS07275 and U11_RS07265 and U11_RS07270

40. adenylate kinase (dATP)
   AMP + dATP <-> ADP + dADP  (cytosol)
   Genes: 1157029.3.2091_17.peg

41. guanylate kinase (GMPdATP), EC 2.7.4.8
   dATP + GMP <-> dADP + GDP  (cytosol)
   Genes: U11_RS09510

42. Nucleoside-Diphosphate Kinase (ATP:dADP), EC 2.7.4.6
   ATP + dADP <-> ADP + dATP  (cytosol)
   Genes: U11_RS10785

43. ATP:AMP Phosphotransferase Ec:2.7.4.11
   ATP + dAMP(2-) <-> ADP + dADP  (cytosol)
   Genes: U11_RS14575

44. Ribonucleoside-Diphosphate Reductase (GDP), EC 1.17.4.1
   GDP + Reduced thioredoxin -> dGDP + H2O + Oxidized thioredoxin  (cytosol)
   Genes: U11_RS07270 and U11_RS07275 and U11_RS07265

45. adenylate kinase (dGTP)
   AMP + dGTP <-> ADP + dGDP  (cytosol)
   Genes: 1157029.3.2091_17.peg

46. Deoxyguanylate Kinase (dGMP:ATP), EC 2.7.4.12, 2.7.4.13, 2.7.4.8
   ATP + dGMP <-> ADP + dGDP  (cytosol)
   Genes: U11_RS09510

47. Nucleoside-Diphosphate Kinase (ATP:dGDP), EC 2.7.4.6
   ATP + dGDP <-> ADP + dGTP  (cytosol)
   Genes: U11_RS10785

48. Ribonucleoside-Diphosphate Reductase (UDP), EC 1.17.4.1
   Reduced thioredoxin + UDP -> dUDP + H2O + Oxidized thioredoxin  (cytosol)
   Genes: U11_RS07275 and U11_RS07265 and U11_RS07270

49. ribonucleoside-triphosphate reductase (ATP), EC 1.17.4.2
   ATP + Reduced thioredoxin -> dATP + H2O + Oxidized thioredoxin  (cytosol)
   Genes: U11_RS16470

50. ribonucleoside-triphosphate reductase (GTP), EC 1.17.4.2
   GTP + Reduced thioredoxin -> dGTP + H2O + Oxidized thioredoxin  (cytosol)
   Genes: U11_RS16470

51. Thymidine Kinase (ATP:Thymidine), EC 2.7.1.145, 2.7.1.21
   ATP + Thymidine -> ADP + dTMP + H+  (cytosol)
   Genes: U11_RS14040

52. uridylate kinase (UMP), EC 2.7.4.22
   ATP + UMP -> ADP + UDP  (cytosol)

53. Adenylosuccinate Synthase, EC 6.3.4.4
   L-aspartate + GTP + IMP -> N6-(1,2-Dicarboxyethyl)-AMP + GDP + 2 H+ + phosphate  (cytosol)
   Genes: 1157029.3.2589.peg

54. ITPcytidine 5-phosphotransferase, EC 2.7.4.14
   Cytidine + ITP(3-) -> CMP + H+ + IDP(3-)  (cytosol)
   Genes: U11_RS10825

55. Nucleoside-Diphosphate Kinase (ATP:IDP), EC 2.7.4.6
   ATP + IDP(3-) <-> ADP + ITP(3-)  (cytosol)
   Genes: U11_RS10785

56. Deoxyadenosine Kinase, EC 2.7.1.145, 2.7.1.74, 2.7.1.76
   ATP + 2-deoxyadenosine -> ADP + dAMP(2-) + H+  (cytosol)
   Genes: (U11_RS06415 or U11_RS06410) and (U11_RS06410 or U11_RS06415)

57. 5-Nucleotidase (dAMP), EC 3.1.3.5, 3.1.3.89
   dAMP(2-) + H2O -> 2-deoxyadenosine + phosphate  (cytosol)
   Genes: U11_RS17070

58. Guanylate Kinase (GMP:ATP), EC 2.7.4.8
   ATP + GMP <-> ADP + GDP  (cytosol)
   Genes: U11_RS09510

59. GMP Reductase, EC 1.7.1.7
   GMP + 2 H+ + NADPH -> IMP + NADP+ + Ammonium  (cytosol)
   Genes: 1157029.3.1224.peg

60. IMP Dehydrogenase, EC 1.1.1.205
   H2O + IMP + NAD+ -> H+ + NADH + Xanthosine 5-phosphate  (cytosol)
   Genes: 1157029.3.327_21.peg

61. GMP Synthase, EC 6.3.5.2
   ATP + L-glutamine + H2O + Xanthosine 5-phosphate -> AMP + L-glutamate + GMP + 2 H+ + Diphosphate  (cytosol)
   Genes: 1157029.3.326_17.peg

62. 5-Nucleotidase (GMP), EC 3.1.3.5
   GMP + H2O -> Guanosine + phosphate  (cytosol)
   Genes: U11_RS17070

63. Guanosine ribohydrolase, EC 3.2.2.1
   Guanosine + H2O -> Guanine + D-ribose  (cytosol)
   Genes: U11_RS04905

64. 5-Nucleotidase (XMP), EC 3.1.3.5
   H2O + Xanthosine 5-phosphate -> phosphate + xanthosine  (cytosol)
   Genes: U11_RS17070

65. Xanthosine hydrolase, EC 3.2.2.8
   H2O + xanthosine -> D-ribose + Xanthine  (cytosol)
   Genes: U11_RS04905

66. 5-Nucleotidase (dGMP), EC 3.1.3.5, 3.1.3.89
   dGMP + H2O -> Deoxyguanosine + phosphate  (cytosol)
   Genes: U11_RS17070

67. ATP:Deoxyguanosine 5-Phosphotransferase, EC 2.7.1.113
   ATP + Deoxyguanosine -> ADP + dGMP + H+  (cytosol)
   Genes: (U11_RS06415 or U11_RS06410) and (U11_RS06410 or U11_RS06415)

Genes: U11_RS08600, U11_RS04425, 1157029.3.2091_17.peg, U11_RS14575, U11_RS08500, U11_RS10935, 1157029.3.2589.peg, U11_RS14080, U11_RS11485, U11_RS10825, U11_RS06415, U11_RS06410, U11_RS09510, U11_RS05960, U11_RS14040, U11_RS04380, U11_RS14135, U11_RS14125, 1157029.3.1224.peg, 1157029.3.326_17.peg, U11_RS04905, 1157029.3.327_21.peg, U11_RS10785, 1157029.3.1353_16.peg, U11_RS17070, U11_RS07275, U11_RS07265, U11_RS07270, U11_RS16470, 1157029.3.1312_20.peg

Subsystem: Nucleotide interconversion